Betalain biosynthesis in Xanthobacter autotrophicus (strain ATCC BAA-1158 / Py2)
Subsystem of Path2Models BMID000000140481, a genome-scale metabolic model of Xanthobacter autotrophicus (strain ATCC BAA-1158 / Py2). It holds 4 reactions and 2 genes.
The model assigns no subsystems; reactions are grouped by the KEGG pathway of their KEGG reaction, so a group may be only a fragment of its pathway. Arrows are two-way because the pipeline did not curate directions.

reaction | equation | compartment | EC | gene rule | PMID
MNXR60962_i: R08835 | H(+) + Miraxanthin-V + H2O ⇌ dopamine + Betalamic acid | intracellular | - | - | -
MNXR60956_i: R08827 | H(+) + H2O + Dopaxanthin ⇌ Betalamic acid + L-dopa zwitterion | intracellular | - | - | -
MNXR60954_i: R08825 | H(+) + H2O + Portulacaxanthin II ⇌ Betalamic acid + L-tyrosine zwitterion | intracellular | - | - | -
MNXR159_i: 3,4-Dihydroxy-L-phenylalanine carboxy-lyase | H(+) + L-dopa zwitterion ⇌ CO(2) + dopamine | intracellular | 4.1.1.25, 4.1.1.28 | Xaut_0071 or MetaCyc_GHS6_71_MONOMER | -